Arginine and proline metabolism in Klebsiella pneumoniae subsp pneumoniae KPNIH17
Subsystem of AGORA2 Klebsiella pneumoniae subsp pneumoniae KPNIH17, a genome-scale metabolic model of Klebsiella pneumoniae subsp pneumoniae KPNIH17, version 2.01. It holds 46 reactions and 98 genes.
Reactions are grouped by the subsystem they have in other AGORA2 strains.

1. 1-Pyrroline-4-hydroxy-2-carboxylate aminohydrolase (decyclizing), EC 3.5.4.22
   1-Pyrroline-4-hydroxy-2-carboxylate + H2O + H+ <-> 2,5-Dioxopentanoate + Ammonium  (cytoplasm)
   Genes: WP_004152032.1 or KPNIH17_RS21830

2. trans-4-Hydroxy-L-proline 2-epimerase, EC 5.1.1.8
   trans-4-hydroxy-L-proline <-> cis-4-Hydroxy-D-proline  (cytoplasm)
   Genes: WP_002912648.1

3. 5-deoxyadenosine nuclosidase
   5-Deoxyadenosine + H2O -> 5-deoxyribose + Adenine  (cytoplasm)

4. N-acetylornithine carbamoyltransferase, EC 2.1.3.9
   N(2)-acetyl-L-ornithine + Carbamoyl phosphate -> N-Acetyl-L-citrulline + phosphate  (cytoplasm)
   Genes: WP_002893603.1 or WP_002916513.1 or WP_002895753.1 or WP_002893604.1 or WP_002895757.1 or KPNIH17_RS18190 or KPNIH17_RS26085 or WP_002913734.1

5. Trans-aconitate methyltransferase, EC 2.1.1.144
   trans-Aconitate + S-Adenosyl-L-methionine -> E-3-carboxy-2-pentenedioate 6-methyl ester + S-Adenosyl-L-homocysteine  (cytoplasm)
   Genes: KPNIH17_RS14295 or WP_004151628.1

6. S-Adenosyl-L-methionine:[myelin-basic-protein]-arginine N-omega methyltransferase
   S-Adenosyl-L-methionine + [Myeline basic protein] L-arginine <-> S-Adenosyl-L-homocysteine + H+ + [Myeline basic protein] N(omega)-methyl-L-arginine  (cytoplasm)
   Genes: WP_002894756.1 or WP_004151753.1

7. acetylornithine transaminase, EC 2.6.1.11
   N(2)-acetyl-L-ornithine + 2-Oxoglutarate <-> 2-acetamido-5-oxopentanoate + L-glutamate  (cytoplasm)
   Genes: 1128951.3.3970_7.peg

8. glutamate 5-kinase, EC 2.7.2.11
   ATP + L-glutamate -> ADP + L-Glutamate 5-phosphate  (cytoplasm)
   Genes: 1128951.3.1265.peg

9. Glutamate-5-semialdehyde dehydrogenase, reversible, EC 1.2.1.41
   L-Glutamate 5-phosphate + H+ + NADPH <-> L-Glutamate 5-semialdehyde + NADP+ + phosphate  (cytoplasm)
   Genes: 1128951.3.1266.peg

10. ornithine transacetylase, EC 2.3.1.35
   N(2)-acetyl-L-ornithine + L-glutamate <-> N-acetyl-L-glutamate(2-) + Ornithine  (cytoplasm)
   Genes: 1128951.3.2623_17.peg or 1128951.3.3969_17.peg

11. acetylglutamate kinase, EC 2.7.2.8
   N-acetyl-L-glutamate(2-) + ATP -> N-acetyl-L-gamma-glutamyl phosphate(3-) + ADP  (cytoplasm)
   Genes: WP_002883014.1 or KPNIH17_RS08230 or KPNIH17_RS08230 or WP_002883014.1

12. L-Arginine:glycine amidinotransferase
   4-Aminobutanoate + L-arginine <-> 4-Guanidinobutanoate + Ornithine  (cytoplasm)
   Genes: WP_002913732.1 or KPNIH17_RS19065 or WP_002887897.1 or KPNIH17_RS08260 or KPNIH17_RS26090

13. 4-Guanidinobutanoate amidinohydrolase
   4-Guanidinobutanoate + H2O <-> 4-Aminobutanoate + Urea  (cytoplasm)
   Genes: KPNIH17_RS11630 or WP_002894156.1 or WP_002920241.1 or KPNIH17_RS24700 or KPNIH17_RS17280

14. urease, EC 3.5.1.5
   H2O + 2 H+ + Urea -> CO2 + 2 Ammonium  (cytoplasm)
   Genes: (KPNIH17_RS23845 and KPNIH17_RS23840 and KPNIH17_RS23835) or ((WP_004150924.1 or KPNIH17_RS23825) and (WP_002916869.1 or KPNIH17_RS23850) and (KPNIH17_RS23820 or WP_002916877.1) and KPNIH17_RS23830)

15. Adenosylmethionine Decarboxylase, EC 4.1.1.50
   S-Adenosyl-L-methionine + H+ -> S-Adenosylmethioninamine + CO2  (cytoplasm)
   Genes: KPNIH17_RS18475

16. allophanate hydrolase, EC 3.5.1.54
   Allophanate + H2O + 3 H+ -> 2 CO2 + 2 Ammonium  (cytoplasm)
   Genes: KPNIH17_RS25155 and KPNIH17_RS25160

17. amidase, EC 3.5.1.4
   4-Guanidinobutanamide + H2O -> 4-Guanidinobutanoate + Ammonium  (cytoplasm)
   Genes: KPNIH17_RS21115 or KPNIH17_RS24840

18. amidase, EC 3.5.1.4
   H2O + 2-Phenylacetamide -> Ammonium + phenylacetate  (cytoplasm)
   Genes: KPNIH17_RS24840 or KPNIH17_RS21115

19. amidase, EC 3.5.1.4
   Acetamide + H2O -> Acetate + Ammonium  (cytoplasm)
   Genes: KPNIH17_RS21115 or KPNIH17_RS24840

20. amidase, EC 3.5.1.4
   Acrylamide + H2O -> acrylate + Ammonium  (cytoplasm)
   Genes: KPNIH17_RS21115 or KPNIH17_RS24840

21. arginine decarboxylase, EC 4.1.1.19
   L-arginine + H+ -> agmatinium(2+) + CO2  (cytoplasm)
   Genes: KPNIH17_RS18280 or WP_002916576.1

22. agmatinase, EC 3.5.3.11
   agmatinium(2+) + H2O -> Putrescine + Urea  (cytoplasm)
   Genes: WP_004151024.1 or WP_002916572.1 or KPNIH17_RS18275

23. Spermidine:putrescine 4-aminobutyltransferase
   Putrescine + Spermidine <-> trimethylenediaminium + Homospermidine  (cytoplasm)
   Genes: KPNIH17_RS08305

24. Putrescine:putrescine 4-aminobutyltransferase (ammonia-forming)
   2 Putrescine <-> Homospermidine + Ammonium  (cytoplasm)
   Genes: KPNIH17_RS08305

25. Putrescine Transaminase, EC 2.6.1.29
   2-Oxoglutarate + Putrescine -> 4-Aminobutanal + L-glutamate  (cytoplasm)
   Genes: KPNIH17_RS23660 or WP_004174227.1

26. Arginine racemase
   L-arginine <-> D-arginine  (cytoplasm)
   Genes: KPNIH17_RS26465 or KPNIH17_RS05015

27. Arginine succinyltransferase, EC 2.3.1.109
   L-arginine + Succinyl-CoA -> CoA + H+ + N2-Succinyl-L-arginine  (cytoplasm)
   Genes: WP_002901491.1 or KPNIH17_RS15050 or KPNIH17_RS07595 or WP_002902981.1

28. Succinylarginine dihydrolase, EC 2.6.1.69
   2 H2O + 2 H+ + N2-Succinyl-L-arginine -> CO2 + 2 Ammonium + N2-Succinyl-L-ornithine  (cytoplasm)
   Genes: WP_002903055.1 or KPNIH17_RS15040 or KPNIH17_RS07585 or WP_002901534.1

29. Succinylornithine transaminase, EC 2.6.1.81
   2-Oxoglutarate + N2-Succinyl-L-ornithine -> L-glutamate + N2-Succinyl-L-glutamate 5-semialdehyde  (cytoplasm)
   Genes: KPNIH17_RS15055 or KPNIH17_RS07600

30. Succinylglutamic semialdehyde dehydrogenase, EC 1.2.1.71
   H2O + NAD+ + N2-Succinyl-L-glutamate 5-semialdehyde -> 2 H+ + NADH + N2-Succinyl-L-glutamate  (cytoplasm)
   Genes: KPNIH17_RS07590 or KPNIH17_RS15045

31. Succinylglutamate desuccinylase, EC 3.5.1.96
   H2O + N2-Succinyl-L-glutamate -> L-glutamate + Succinate  (cytoplasm)
   Genes: KPNIH17_RS15035 or KPNIH17_RS07580 or WP_002903056.1 or WP_002901538.1 or WP_002903056.1 or WP_002901538.1 or KPNIH17_RS07580 or KPNIH17_RS15035

32. Creatinine iminohydrolase
   creatinine + H2O + H+ <-> N-Methylhydantoin + Ammonium  (cytoplasm)
   Genes: WP_002901778.1 or KPNIH17_RS07315

33. L-Erythro-4-Hydroxyglutamate:2-Oxoglutarate Aminotransferase, EC 2.6.1.1
   2-Oxoglutarate + erythro-4-hydroxy-L-glutamate(1-) -> 4-hydroxy-2-oxoglutarate(2-) + L-glutamate  (cytoplasm)
   Genes: KPNIH17_RS24395 or KPNIH17_RS22180 or KPNIH17_RS10630 or KPNIH17_RS15330 or KPNIH17_RS24390

34. 2-dehydro-3-deoxy-phosphogluconate aldolase, EC 4.1.2.14
   4-hydroxy-2-oxoglutarate(2-) <-> glyoxylate + Pyruvate  (cytoplasm)
   Genes: (KPNIH17_RS15870 and (KPNIH17_RS15870 or KPNIH17_RS12465)) or KPNIH17_RS12465 or KPNIH17_RS15870

35. gamma-glutamyl-gamma aminobutyric acid dehydrogenase, EC 1.2.1.-
   gamma-glutamyl-gamma-butyraldehyde + H2O + NADP+ <-> gamma-glutamyl-gamma aminobutyric acid + 2 H+ + NADPH  (cytoplasm)
   Genes: KPNIH17_RS06210 or WP_002913227.1 or WP_002920570.1 or KPNIH17_RS17035 or WP_002905425.1 or KPNIH17_RS08020

36. Gamma-glutamyl-gamma aminobutyric acid dehydrogenase, NAD, EC 1.2.1.-
   gamma-glutamyl-gamma-butyraldehyde + H2O + NAD+ <-> gamma-glutamyl-gamma aminobutyric acid + 2 H+ + NADH  (cytoplasm)
   Genes: KPNIH17_RS06210 or WP_002905425.1 or WP_002913227.1 or WP_002920570.1 or KPNIH17_RS17035 or KPNIH17_RS08020

37. methylthioadenosine nucleosidase, EC 3.2.2.16
   5-Methylthioadenosine + H2O -> 5-Methylthio-D-ribose + Adenine  (cytoplasm)
   Genes: KPNIH17_RS07000 and KPNIH17_RS07000

38. 5-methylthioribose kinase, EC 2.7.1.100
   5-Methylthio-D-ribose + ATP -> 5-Methylthio-5-deoxy-D-ribose 1-phosphate + ADP + H+  (cytoplasm)
   Genes: KPNIH17_RS24670

39. 5-Methylthioribose-1-Phosphate Isomerase, EC 5.3.1.23
   5-Methylthio-5-deoxy-D-ribose 1-phosphate <-> 5-Methylthio-5-deoxy-D-ribulose 1-phosphate  (cytoplasm)
   Genes: KPNIH17_RS24675

40. 5-Methylthio-5-Deoxy-D-Ribulose 1-Phosphate Dehydratase, EC 4.2.1.109
   5-Methylthio-5-deoxy-D-ribulose 1-phosphate -> 2,3-diketo-5-methylthio-1-phosphopentane + H2O  (cytoplasm)
   Genes: KPNIH17_RS24715

41. L-ProlineNADP+ 5-oxidoreductase, EC 1.5.1.2
   NADP+ + L-proline <-> 1-Pyrroline-5-carboxylate + 2 H+ + NADPH  (cytoplasm)
   Genes: KPNIH17_RS21640 or WP_002890227.1

42. L-ProlineNAD+ 5-Oxidoreductase, EC 1.5.1.2, 1.5.99.8
   NAD+ + L-proline -> 1-Pyrroline-5-carboxylate + 2 H+ + NADH  (cytoplasm)
   Genes: KPNIH17_RS21640 or WP_002890227.1

43. Glutathionylspermidine amidase, EC 3.5.1.78
   Glutathionylspermidine + H2O -> Reduced glutathione + Spermidine  (cytoplasm)
   Genes: KPNIH17_RS24090 or KPNIH17_RS19440

44. Glutathionylspermidine synthetase, EC 6.3.1.8
   ATP + Reduced glutathione + Spermidine -> ADP + Glutathionylspermidine + H+ + phosphate  (cytoplasm)
   Genes: KPNIH17_RS24090

45. Spermidine acetyltransferase, EC 2.3.1.57
   Acetyl-CoA + Spermidine -> N(1)-acetylspermidinium(2+) + CoA + H+  (cytoplasm)
   Genes: WP_002903719.1 or KPNIH17_RS04430

46. Spermidine acetyltransferase (N8), EC 2.3.1.57, 2.6.1.29
   Acetyl-CoA + Spermidine -> CoA + H+ + N(8)-acetylspermidinium(2+)  (cytoplasm)
   Genes: KPNIH17_RS04430 or WP_002903719.1

Genes: WP_004152032.1, KPNIH17_RS21830, KPNIH17_RS11630, WP_002894156.1, WP_002920241.1, KPNIH17_RS24700, KPNIH17_RS17280, WP_002912648.1, WP_002883014.1, KPNIH17_RS08230, WP_002893603.1, WP_002916513.1, WP_002895753.1, WP_002893604.1, WP_002895757.1, KPNIH17_RS18190, KPNIH17_RS26085, WP_002913734.1, KPNIH17_RS14295, WP_004151628.1, 1128951.3.3970_7.peg, KPNIH17_RS18475, WP_004151024.1, WP_002916572.1, KPNIH17_RS18275, KPNIH17_RS25155, KPNIH17_RS25160, KPNIH17_RS21115, KPNIH17_RS24840, WP_002913732.1, KPNIH17_RS19065, WP_002887897.1, KPNIH17_RS08260, KPNIH17_RS26090, KPNIH17_RS18280, WP_002916576.1, KPNIH17_RS26465, KPNIH17_RS05015, WP_002901491.1, KPNIH17_RS15050, KPNIH17_RS07595, WP_002902981.1, WP_002901778.1, KPNIH17_RS07315, KPNIH17_RS15870, KPNIH17_RS12465, KPNIH17_RS24395, KPNIH17_RS22180, KPNIH17_RS10630, KPNIH17_RS15330, KPNIH17_RS24390, 1128951.3.1266.peg, KPNIH17_RS06210, WP_002913227.1, WP_002920570.1, KPNIH17_RS17035, WP_002905425.1, KPNIH17_RS08020, 1128951.3.1265.peg, KPNIH17_RS24090, KPNIH17_RS19440, WP_002894756.1, WP_004151753.1, KPNIH17_RS24715, KPNIH17_RS07000, KPNIH17_RS24675, KPNIH17_RS24670, 1128951.3.2623_17.peg, 1128951.3.3969_17.peg, KPNIH17_RS21640, WP_002890227.1, KPNIH17_RS08305, KPNIH17_RS23660, WP_004174227.1, WP_002903055.1, KPNIH17_RS15040, KPNIH17_RS07585, WP_002901534.1, KPNIH17_RS15035, KPNIH17_RS07580, WP_002903056.1, WP_002901538.1, KPNIH17_RS07590, KPNIH17_RS15045, KPNIH17_RS15055, KPNIH17_RS07600, WP_002903719.1, KPNIH17_RS04430, KPNIH17_RS23845, KPNIH17_RS23840, KPNIH17_RS23835, WP_004150924.1, KPNIH17_RS23825, WP_002916869.1, KPNIH17_RS23850, KPNIH17_RS23820, WP_002916877.1, KPNIH17_RS23830